Model Exported from COBRA Toolbox (jensenlab/BacterAI): Pyrimidine metabolism
Organism: an organism or community that the file does not name
49 reactions and 30 genes.
The model file names no subsystems; reactions are grouped by the subsystem or pathway that their identifiers have in BiGG, VMH, KEGG or MetaCyc, so a group may be only a fragment of its pathway.

- ATP + CMP + H+ => ADP + CDP in the cytosol. ATP:CMP phosphotransferase (EC 2.7.4.25), encoded by SSA_1501.
- CDP + Reduced thioredoxin => H2O + Oxidized thioredoxin + dCDP in the cytosol. 2'-Deoxycytidine diphosphate:oxidized-thioredoxin 2'-oxidoreductase (EC 1.17.4.1), encoded by SSA_0768 and SSA_0770.
- NADPH + H+ + Oxidized thioredoxin => NADP + Reduced thioredoxin in the cytosol. TRDR (EC 1.8.1.9), encoded by SSA_1865.
- UDP + Reduced thioredoxin => H2O + Oxidized thioredoxin + dUDP in the cytosol. 2'-Deoxyuridine 5'-diphosphate:oxidized-thioredoxin (EC 1.17.4.1), encoded by SSA_0768 and SSA_0770.
- H2O + ATP + L-Glutamine + UTP => ADP + Phosphate + L-Glutamate + CTP + 2 H+ in the cytosol. UTP:ammonia ligase(ADP-forming) (EC 6.3.4.2), encoded by SSA_1994.
- H2O + 2 ATP + L-Glutamine + H2CO3 => 2 ADP + Phosphate + L-Glutamate + 2 H+ + Carbamoylphosphate in the cytosol. Carbon-dioxide:L-glutamine amido-ligase (ADP-forming, (EC 6.3.5.5), encoded by SSA_1341 and SSA_1342.
- L-Aspartate + Carbamoylphosphate => Phosphate + H+ + N-Carbamoyl-L-aspartate in the cytosol. Carbamoyl-phosphate:L-aspartate carbamoyltransferase (EC 2.1.3.2), encoded by SSA_1343.
- H+ + N-Carbamoyl-L-aspartate <=> H2O + S-Dihydroorotate in the cytosol. (S)-Dihydroorotate amidohydrolase (EC 3.5.2.3), encoded by SSA_1235.
- NAD + S-Dihydroorotate => NADH + H+ + Orotate in the cytosol. (S)-Dihydroorotate:(acceptor) oxidoreductase (EC 1.3.1.14), encoded by SSA_1242 and SSA_1243.
- PRPP + Orotate => PPi + H+ + Orotidylic acid in the cytosol. Orotidine-5'-phosphate:pyrophosphate phosphoribosyltransferase (EC 2.4.2.10), encoded by SSA_1240.
- H+ + Orotidylic acid => CO2 + UMP in the cytosol. Orotidine-5'-phosphate carboxy-lyase (EC 4.1.1.23), encoded by SSA_1241.
- ATP + H+ + UMP => ADP + UDP in the cytosol. ATP:nucleoside-phosphate phosphotransferase (EC 2.7.4.22), encoded by SSA_1620.
- H2O + UMP => Phosphate + Uridine in the cytosol. Uridine 5'-monophosphate phosphohydrolase (EC 3.1.3.5), encoded by SSA_1234.
- ATP + Uridine => ADP + H+ + UMP in the cytosol. ATP:uridine 5'-phosphotransferase (EC 2.7.1.48), encoded by SSA_0105 or SSA_0966.
- UTP + Uridine => UDP + H+ + UMP in the cytosol. UTP:uridine 5'-phosphotransferase (EC 2.7.1.48), encoded by SSA_0105 or SSA_0966.
- GTP + Uridine => GDP + H+ + UMP in the cytosol. GTP:uridine 5'-phosphotransferase (EC 2.7.1.48), encoded by SSA_0105 or SSA_0966.
- dATP + Uridine => H+ + UMP + dADP in the cytosol. dATP:uridine 5'-phosphotransferase (EC 2.7.1.48), encoded by SSA_0105 or SSA_0966.
- dGTP + Uridine => H+ + UMP + dGDP in the cytosol. dGTP:uridine 5'-phosphotransferase (EC 2.7.1.48), encoded by SSA_0105 or SSA_0966.
- Uridine + TTP => H+ + UMP + dTDP in the cytosol. dTTP:uridine 5'-phosphotransferase (EC 2.7.1.48), encoded by SSA_0105 or SSA_0966.
- Phosphate + Uridine <=> Uracil + Ribose 1-phosphate in the cytosol. Uridine:orthophosphate ribosyltransferase (EC 2.4.2.2), encoded by SSA_1035.
- Uracil + PRPP => PPi + H+ + UMP in the cytosol. UMP:pyrophosphate phosphoribosyltransferase (EC 2.4.2.9), encoded by SSA_1345 or SSA_1732.
- Phosphate + Deoxyuridine <=> Uracil + deoxyribose-1-phosphate in the cytosol. deoxyuridine:orthophosphate 2-deoxy-D-ribosyltransferase (EC 2.4.2.1, 2.4.2.2), encoded by SSA_1035 or SSA_1258 or SSA_1259.
- Phosphate + Thymidine <=> Thymine + deoxyribose-1-phosphate in the cytosol. Thymidine:orthophosphate deoxyribosyltransferase (EC 2.4.2.2), encoded by SSA_1035.
- Phosphate + Cytidine <=> Cytosine + Ribose 1-phosphate in the cytosol. Cytidine:orthophosphate alpha-D-ribosyltransferase (EC 2.4.2.2), encoded by SSA_1035.
- Uridine + dCTP => H+ + UMP + dCDP in the cytosol. dCTP:uridine 5'-phosphotransferase (EC 2.7.1.48), encoded by SSA_0105 or SSA_0966.
- Uridine + dUTP => H+ + UMP + dUDP in the cytosol. dUTP:uridine 5'-phosphotransferase (EC 2.7.1.48), encoded by SSA_0105 or SSA_0966.
- Fumarate + S-Dihydroorotate => Succinate + Orotate in the cytosol. (S)-Dihydroorotate:oxygen oxidoreductase (EC 1.3.98.1), encoded by SSA_0373.
- ATP + Thymidine => ADP + H+ + dTMP in the cytosol. ATP:thymidine 5'-phosphotransferase (EC 2.7.1.21), encoded by SSA_1151.
- ATP + H+ + dTMP => ADP + dTDP in the cytosol. ATP:dTMP phosphotransferase (EC 2.7.4.9), encoded by SSA_1722.
- H2O + H+ + dCMP => Ammonium + dUMP in the cytosol. dCMP aminohydrolase (EC 3.5.4.12), encoded by SSA_1497.
- 5-10-Methylenetetrahydrofolate + dUMP => dTMP + Dihydrofolate in the cytosol. 5,10-Methylenetetrahydrofolate:dUMP C-methyltransferase (EC 2.1.1.45), encoded by SSA_1091.
- ATP + H+ + dCMP => ADP + dCDP in the cytosol. ATP:CMP phosphotransferase (EC 2.7.4.25), encoded by SSA_1501.
- H2O + dUTP => PPi + 2 H+ + dUMP in the cytosol. dUTP nucleotidohydrolase (EC 3.6.1.23), encoded by SSA_2160.
- H2O + H+ + Deoxycytidine => Ammonium + Deoxyuridine in the cytosol. Deoxycytidine aminohydrolase (EC 3.5.4.5), encoded by SSA_1037.
- ATP + Deoxyuridine => ADP + H+ + dUMP in the cytosol. ATP:deoxyuridine 5'-phosphotransferase (EC 2.7.1.21), encoded by SSA_1151.
- H2O + CMP => Phosphate + Cytidine in the cytosol. Cytidine-5'-monophosphate phosphohydrolase (EC 3.1.3.5), encoded by SSA_1234.
- ATP + Cytidine => ADP + CMP + H+ in the cytosol. ATP:cytidine 5'-phosphotransferase (EC 2.7.1.48), encoded by SSA_0105 or SSA_0966.
- UTP + Cytidine => UDP + CMP + H+ in the cytosol. UTP:cytidine 5'-phosphotransferase (EC 2.7.1.48), encoded by SSA_0105 or SSA_0966.
- GTP + Cytidine => GDP + CMP + H+ in the cytosol. GTP:cytidine 5'-phosphotransferase (EC 2.7.1.48), encoded by SSA_0105 or SSA_0966.
- dATP + Cytidine => CMP + H+ + dADP in the cytosol. dATP:cytidine 5'-phosphotransferase (EC 2.7.1.48), encoded by SSA_0105 or SSA_0966.
- H2O + H+ + Cytidine => Ammonium + Uridine in the cytosol. Cytidine aminohydrolase (EC 3.5.4.5), encoded by SSA_1037.
- dGTP + Cytidine => CMP + H+ + dGDP in the cytosol. dGTP:cytidine 5'-phosphotransferase (EC 2.7.1.48), encoded by SSA_0105 or SSA_0966.
- TTP + Cytidine => CMP + H+ + dTDP in the cytosol. dTTP:cytidine 5'-phosphotransferase (EC 2.7.1.48), encoded by SSA_0105 or SSA_0966.
- dCTP + Cytidine => CMP + H+ + dCDP in the cytosol. dCTP:cytidine 5'-phosphotransferase (EC 2.7.1.48), encoded by SSA_0105 or SSA_0966.
- dUTP + Cytidine => CMP + H+ + dUDP in the cytosol. dUTP:cytidine 5'-phosphotransferase (EC 2.7.1.48), encoded by SSA_0105 or SSA_0966.
- H2O + 2',3'-Cyclic UMP => H+ + 3'-UMP in the cytosol. 2',3'-Cyclic UMP 3'-nucleotidohydrolase (EC 3.1.4.16), encoded by SSA_0243.
- H2O + 3'-UMP => Phosphate + Uridine in the cytosol. Uridine 3'-monophosphate phosphohydrolase (EC 3.1.3.6), encoded by SSA_0243.
- H2O + 2',3'-Cyclic CMP => H+ + 3'-CMP in the cytosol. 2',3'-Cyclic CMP 3'-nucleotidohydrolase (EC 3.1.4.16), encoded by SSA_0243.
- H2O + 3'-CMP => Phosphate + Cytidine in the cytosol. Cytidine 3'-phosphate phosphohydrolase (EC 3.1.3.6), encoded by SSA_0243.

Genes: SSA_1620, SSA_1501, SSA_0105, SSA_0966, SSA_1994, SSA_1341, SSA_1342, SSA_1241, SSA_1345, SSA_1732, SSA_1343, SSA_1151, SSA_1497, SSA_1242, SSA_1243, SSA_1240, SSA_1037, SSA_1235, SSA_1722, SSA_2160, SSA_1091, SSA_1035, SSA_1258, SSA_1259, SSA_1865, SSA_0768, SSA_0770, SSA_0373, SSA_1234, SSA_0243